cmtKEGG (sysbiomics/Cordyceps_militaris-GEM): Phenylpropanoid biosynthesis
Organism: an organism or community that the file does not name
6 reactions and 9 genes.

1. Donor:hydrogen-peroxide oxidoreductase (R02596), EC 1.11.1.7, 1.11.1.21
   Coniferyl alcohol <-> Guaiacyl lignin  (system)
   Genes: CCM_01912 or CCM_09023
   Note: Included by getKEGGModelFromOrganism (without HMMs)

2. Donor:hydrogen-peroxide oxidoreductase (R03919), EC 1.11.1.7, 1.11.1.21
   Sinapyl alcohol <-> Syringyl lignin  (system)
   Genes: CCM_01912 or CCM_09023
   Note: Included by getKEGGModelFromOrganism (without HMMs)

3. Donor:hydrogen-peroxide oxidoreductase (R04007), EC 1.11.1.7, 1.11.1.21
   4-Coumaryl alcohol <-> p-Hydroxyphenyl lignin  (system)
   Genes: CCM_01912 or CCM_09023
   Note: Included by getKEGGModelFromOrganism (without HMMs)

4. beta-D-Glucosyl-2-coumarinate glucohydrolase (R04998), EC 3.2.1.21
   H2O + cis-beta-D-Glucosyl-2-hydroxycinnamate <-> D-Glucose + cis-2-Hydroxycinnamate  (system)
   Genes: CCM_05296 or CCM_00556 or CCM_00791 or CCM_02750 or CCM_04729 or CCM_05167 or CCM_06730
   Note: Included by getKEGGModelFromOrganism (without HMMs)

5. donor:hydrogen-peroxide oxidoreductase (R07443), EC 1.11.1.7, 1.11.1.21
   5-Hydroxyconiferyl alcohol -> 5-Hydroxy-guaiacyl lignin  (system)
   Genes: CCM_01912 or CCM_09023
   Note: Included by getKEGGModelFromOrganism (without HMMs)

6. R11550
   6-Hydroxyferuloyl-CoA <-> CoA + Scopoletin  (system)
   Note: Included by getKEGGModelFromOrganism (without HMMs). Spontaneous reaction

Genes: CCM_01912, CCM_09023, CCM_05296, CCM_00556, CCM_00791, CCM_02750, CCM_04729, CCM_05167, CCM_06730